The Consensus Genome-Scale Metabolic Model of Yeast (hongzhonglu/digital_cell_course): N-glycan biosynthesis
Organism: Saccharomyces cerevisiae S288C
9 reactions and 19 genes.

- beta-D-mannosyldiacetylchitobiosyldiphosphodolichol + GDP-alpha-D-mannose + H+ -> alpha-D-mannosyl-beta-D-mannosyldiacetylchitobiosyldiphosphodolichol + GDP in the Golgi. alpha 1,2-mannosyltransferase (EC 2.4.1.-), encoded by KTR4 or KTR3 or KRE2 or YUR1 or KTR2 or KTR5 or KTR1 or KTR6. PMID 14752117, 21623372, 8631921, 9020857. model.S(604,171) curated (PR #222)
- dolichyl phosphate [cytoplasm] + GDP-alpha-D-mannose [cytoplasm] -> dolichyl D-mannosyl phosphate [endoplasmic reticulum] + GDP [cytoplasm] + H+ [cytoplasm]. dolichyl-phosphate D-mannosyltransferase (EC 2.4.1.83), encoded by DPM1. model.S(601,318) curated (PR #222)
- dolichyl D-mannosyl phosphate -> dolichyl phosphate + mannan in the endoplasmic reticulum. dolichyl-phosphate-mannose--protein mannosyltransferase (EC 2.4.1.109), encoded by (PMT2 and PMT1) or PMT5 or PMT4 or PMT3. model.S(602,319) curated (PR #222)
- dolichyl D-mannosyl phosphate + G10595 <-> dolichyl phosphate + G10596 in the endoplasmic reticulum. Alpha-1,2-mannosyltransferase ALG9 (EC 2.4.1.259) (EC 2.4.1.261) (Asparagine-linked glycosylation protein 9) (Dol-P-Man:Man(6)GlcNAc(2)-PP-Dol alpha-1,2-mannosyltransferase) (Dol-P-Man:Man(8)GlcNAc(2)-PP-Dol alpha-1,2-mannosyltransferase), encoded by ALG9. added after new annotation (PR #142) | model.S(602,3674) curated (PR #222)
- dolichyl D-mannosyl phosphate + G10597 <-> dolichyl phosphate + G00007 in the endoplasmic reticulum. Alpha-1,2-mannosyltransferase ALG9 (EC 2.4.1.259) (EC 2.4.1.261) (Asparagine-linked glycosylation protein 9) (Dol-P-Man:Man(6)GlcNAc(2)-PP-Dol alpha-1,2-mannosyltransferase) (Dol-P-Man:Man(8)GlcNAc(2)-PP-Dol alpha-1,2-mannosyltransferase), encoded by ALG9. added after new annotation (PR #142)
- dolichyl D-mannosyl phosphate + G10596 <-> dolichyl phosphate + G10597 in the endoplasmic reticulum. Dol-P-Man:Man(7)GlcNAc(2)-PP-Dol alpha-1,6-mannosyltransferase (EC 2.4.1.260) (Asparagine-linked glycosylation protein 12) (Dolichyl-P-Man:Man(7)GlcNAc(2)-PP-dolichyl-alpha-1,6-mannosyltransferase) (Extracellular mutant protein 39) (Mannosyltransferase ALG12), encoded by ALG12. added after new annotation (PR #142)
- dolichyl phosphate + UDP-D-glucose <-> 2 H+ + UDP + Dolichyl beta-D-glucosyl phosphate in the endoplasmic reticulum. UDPglucose:dolichyl-phosphate beta-D-glucosyltransferase (EC 2.4.1.117), encoded by ALG5. added after new annotation (PR #142) | MetaNetX ID curated (PR #220) | model.S(602,3689) curated (PR #222)
- 4 H2O + G00011 <-> G00012 + 4 D-mannose in the endoplasmic reticulum. Endoplasmic reticulum mannosyl-oligosaccharide 1,2-alpha-mannosidase (EC 3.2.1.113) (ER alpha-1,2-mannosidase) (Man(9)-alpha-mannosidase) (EC 3.2.1.-), encoded by MNS1 or MNL2. added after new annotation (PR #142)
- H2O + G00011 <-> G10694 + D-mannose in the endoplasmic reticulum. alpha 1,2-mannosyloligosaccharide alpha-D-mannohydrolase (EC 3.2.1.113, 3.2.1.-), encoded by MNS1 or MNL2. added after new annotation (PR #142)

Genes: KTR4, KTR3, KRE2, YUR1, KTR2, KTR5, KTR1, KTR6, DPM1, PMT2, PMT1, PMT5, PMT4, PMT3, MNS1, MNL2, ALG9, ALG12, ALG5